Cardiolipin Biosynthesis CL(14:1(9Z)/14:1(9Z)/16:1(11Z)/20:1(13Z)) (PW010614)

Organism: Saccharomyces cerevisiae S288C
Source: YMDB

Proteins
Probable 1-acyl-sn-glycerol-3-phosphate acyltransferase (SLC1, YDL052C, P33333); Glycerol-3-phosphate O-acyltransferase 1 (GPT1, YBL011W, P32784); Glycerol-3-phosphate O-acyltransferase 2 (GPT2, YKR067W, P36148); Lysophospholipid acyltransferase (ALE1, YOR175C, Q08548); CDP-diacylglycerol--glycerol-3-phosphate 3-phosphatidyltransferase (PGS1, YCL004W, P25578); Phosphatidate cytidylyltransferase (CDS1, YBR029C, P38221); Cardiolipin synthase (CRD1, YDL142C, Q07560); Lipase 5 (TGL5, YOR081C, Q12043); Lipase 4 (TGL4, YKR089C, P36165); Phosphatidylglycerophosphatase GEP4, mitochondrial (GEP4, YHR100C, P38812); Taz1p (N1NWI7); Cld1p (N1P9W4); Mitochondrial distribution and morphology protein 35 (MDM35, YKL053C-A, O60200); Mitochondrial distribution and morphology protein 10 (MDM10, YAL010C, P18409); Maintenance of mitochondrial morphology protein 1 (MMM1, YLL006W, P41800); Mitochondrial distribution and morphology protein 34 (MDM34, YGL219C, P53083); Phosphatidate cytidylyltransferase, mitochondrial (TAM41, YGR046W, P53230); Protein UPS1, mitochondrial (UPS1, YLR193C, Q05776); Lysophosphatidic acid:oleoyl-CoA acyltransferase 1 (LOA1, YPR139C, Q06508); Mitochondrial distribution and morphology protein 12 (MDM12, YOL009C, Q92328)

Metabolites
Coenzyme A; Glycerol 3-phosphate; Pyrophosphate; LPA(16:0/0:0); Cytidine triphosphate; Palmityl-CoA; Dihydroxyacetone phosphate; Cytidine monophosphate; NADPH; NADP; hexadec-2-enoyl-CoA; palmitoyl-CoA; hydron; water; phosphate; PA(16:0/16:1(9Z)); CL(14:1(9Z)/14:1(9Z)/16:1(11Z)/20:1(13Z)); 1-MLCL(0:0/16:0/16:0/16:0); 2-MLCL(16:0/16:0/16:0/0:0); CDP-DG(14:1(9Z)/14:1(9Z)); CDP-DG(16:1(11Z)/20:1(13Z)); PA(14:1(9Z)/14:1(9Z)); PGP(16:0/16:0); PG(16:0/16:0); Glycerone phosphate

Reactions of these enzymes among the pathway's metabolites
1. PA(14:1(9Z)/14:1(9Z)) + Hydrogen Ion + Cytidine triphosphate => Pyrophosphate + CDP-DG(14:1(9Z)/14:1(9Z)); enzyme: Phosphatidate cytidylyltransferase (CDS1), Phosphatidate cytidylyltransferase, mitochondrial (TAM41)
2. CDP-DG(14:1(9Z)/14:1(9Z)) + Glycerol 3-phosphate => PGP(16:0/16:0) + Hydrogen Ion + Cytidine monophosphate; enzyme: CDP-diacylglycerol--glycerol-3-phosphate 3-phosphatidyltransferase (PGS1)
3. PGP(16:0/16:0) + water => phosphate + PG(16:0/16:0); enzyme: Phosphatidylglycerophosphatase GEP4, mitochondrial (GEP4)
4. PG(16:0/16:0) + CDP-DG(16:1(11Z)/20:1(13Z)) => Cytidine monophosphate + Hydrogen Ion + CL(14:1(9Z)/14:1(9Z)/16:1(11Z)/20:1(13Z)); enzyme: Cardiolipin synthase (CRD1)
5. CL(14:1(9Z)/14:1(9Z)/16:1(11Z)/20:1(13Z)) => 1-MLCL(0:0/16:0/16:0/16:0); enzyme: Cld1p (N1P9W4)
6. 2-MLCL(16:0/16:0/16:0/0:0) => CL(14:1(9Z)/14:1(9Z)/16:1(11Z)/20:1(13Z)); enzyme: Taz1p (N1NWI7)